Monobactam biosynthesis in an organism or community that the file does not name
Subsystem of Automatically generated from KEGG database (SysBioChalmers/RAVEN), a genome-scale metabolic model of an organism or community that the file does not name. It holds 28 reactions.

1. ATP:L-aspartate 4-phosphotransferase (R00480), EC 2.7.2.4
   ATP + L-Aspartate ⇌ ADP + 4-Phospho-L-aspartate

2. ATP:sulfate adenylyltransferase (R00529), EC 2.7.7.4
   ATP + Sulfate ⇌ PPi + APS

3. 2,3,4,5-tetrahydrodipicolinate:NAD+ 4-oxidoreductase (R04198), EC 1.17.1.8
   H2O + NAD + tetrahydrodipicolinate ⇌ NADH + H+ + (2S,4S)-4-Hydroxy-2,3,4,5-tetrahydrodipicolinate

4. 2,3,4,5-tetrahydrodipicolinate:NADP+ 4-oxidoreductase (R04199), EC 1.17.1.8
   H2O + NADP + tetrahydrodipicolinate ⇌ NADPH + H+ + (2S,4S)-4-Hydroxy-2,3,4,5-tetrahydrodipicolinate

5. L-aspartate-4-semialdehyde hydro-lyase [adding pyruvate and cyclizing; (2S,4S)-4-hydroxy-2,3,4,5-tetrahydrodipicolinate-forming] (R10147), EC 4.3.3.7
   Pyruvate + L-Aspartate4-semialdehyde ⇌ H2O + (2S,4S)-4-Hydroxy-2,3,4,5-tetrahydrodipicolinate

6. acetyl-CoA:L-2,3,4,5-tetrahydrodipicolinate N2-acetyltransferase (R04364), EC 2.3.1.89, 2.3.1.-
   H2O + Acetyl-CoA + tetrahydrodipicolinate ⇌ CoA + L-2-Acetamido-6-oxopimelate

7. R10884
   L-2-Acetamido-6-oxopimelate ⇌ C20911
   Note: Incomplete reaction

8. R10885
   C20911 ⇌ C20912
   Note: Incomplete reaction

9. R10886
   C20912 ⇌ C20913
   Note: Incomplete reaction

10. R10887, EC 4.1.1.-
   C20913 ⇌ CO2 + C20914

11. R10888
   L-Threonine + C20914 ⇌ C20915
   Note: Incomplete reaction

12. R10889
   C20915 ⇌ C20916
   Note: Incomplete reaction

13. R10890
   C20916 ⇌ C20917
   Note: Incomplete reaction

14. R10891, EC 3.4.-.-
   H2O + C20917 ⇌ L-Threonine + C20918

15. tabtoxinine-beta-lactam:L-threonine ligase (ADP-forming) (R10892), EC 6.3.2.-
   ATP + L-Threonine + C20918 ⇌ ADP + Phosphate + C20917

16. R10895
   C20917 ⇌ C20919

17. acetyl-CoA:tabtoxinine-beta-lactam N-acetyltransferase (R10893), EC 2.3.1.-
   Acetyl-CoA + C20918 ⇌ CoA + C20921

18. R10894
   C20918 ⇌ C20920

19. S-adenosyl-L-methionine:nocardicin-E 3-amino-3-carboxypropyltransferase (R03072), EC 2.5.1.38
   S-Adenosyl-L-methionine + Nocardicin E ⇌ 5-Methylthioadenosine + Isonocardicin A

20. S-adenosyl-L-methionine:nocardicin-G 3-amino-3-carboxypropyltransferase (R10881), EC 2.5.1.38
   S-Adenosyl-L-methionine + Nocardicin G ⇌ 5-Methylthioadenosine + Isonocardicin C

21. nocardicin-C epimerase (R10883), EC 5.1.1.14
   Isonocardicin C ⇌ Nocardicin C

22. nocardicin C,reduced ferredoxin:O2 oxidoreductase (nocardicin A-forming) (R10882), EC 1.14.15.43
   2 O2 + 4 H+ + 4 Reducedferredoxin + Nocardicin C ⇌ 3 H2O + 4 Oxidizedferredoxin + Nocardicin A

23. nocardicin-A epimerase; (R03073), EC 5.1.1.14
   Isonocardicin A ⇌ Nocardicin A

24. rxn04475 (R06626), EC 2.6.1.103
   L-Tyrosine + 4-Hydroxybenzoylformate ⇌ p-hydroxyphenylpyruvate + L-4-Hydroxyphenylglycine

25. 4-hydroxyphenylpyruvate:oxygen oxidoreductase (decarboxylating) (R06632), EC 1.13.11.46
   O2 + p-hydroxyphenylpyruvate ⇌ CO2 + (S)-4-Hydroxymandelate

26. (S)-4-hydroxymandelate:oxygen 1-oxidoreductase (R06633), EC 1.1.3.46
   O2 + (S)-4-Hydroxymandelate ⇌ H2O2 + 4-Hydroxybenzoylformate

27. R10880
   H2O + 5 ATP + L-Arginine + L-Serine + 3 L-4-Hydroxyphenylglycine ⇌ 5 PPi + 5 AMP + Nocardicin G + C20910

28. R10903
   Nocardicin G ⇌ Nocardicin E
   Note: Incomplete reaction